Merdicola_sp001915925_corn_gapFilled_adapted (ParkinsonLab/Chicken_microbiome): reductive glycine pathway of autotrophic CO2 fixation
Organism: an organism or community that the file does not name
4 reactions and 3 genes.

1. ATP:acetate phosphotransferase (rxn00225_c0), EC 2.7.2.1
   ATP + Acetate <=> ADP + Acetylphosphate  (cytosol)
   Genes: k141_1095_24703_25887

2. Formate:tetrahydrofolate ligase (ADP-forming) (rxn00690_c0), EC 6.3.4.3
   ATP + Formate + Tetrahydrofolate => Phosphate + ADP + 10-Formyltetrahydrofolate  (cytosol)
   Genes: k141_1133_12125_13771

3. 5,10-Methenyltetrahydrofolate 5-hydrolase(decyclizing) (rxn01211_c0), EC 3.5.4.9
   H2O + 5-10-Methenyltetrahydrofolate <=> H+ + 10-Formyltetrahydrofolate  (cytosol)
   Genes: k141_1117_1710_871

4. 5,10-methylenetetrahydrofolate:NADP+ oxidoreductase (rxn00907_c0), EC 1.5.1.5
   NADP + 5-10-Methylenetetrahydrofolate <=> NADPH + 5-10-Methenyltetrahydrofolate  (cytosol)
   Genes: k141_1117_1710_871

Genes: k141_1095_24703_25887, k141_1133_12125_13771, k141_1117_1710_871